Nicotinate and nicotinamide metabolism in [Clostridium] asparagiforme DSM 15981
Subsystem of 518636.100 (emmamglass/ProbioticsAndWomensHealth), a genome-scale metabolic model of [Clostridium] asparagiforme DSM 15981. It holds 21 reactions and 36 genes.
The model file names no subsystems; reactions are grouped by the subsystem or pathway that their identifiers have in BiGG, VMH, KEGG or MetaCyc, so a group may be only a fragment of its pathway.
Gene identifiers with a prefix, such as tep:TepRe1_0405, appear to be sequence matches in KEGG and can belong to other species.

- 2,3-Dimethylmalate ⇌ Propionate + Pyruvate in the cytosol. 2,3-Dimethylmalate pyruvate-lyase (EC 4.1.3.32), encoded by tep:TepRe1_0405 or fha:CDV26_05960.
- NADP + L-Aspartate ⇌ Iminoaspartate + NADPH + H+ in the cytosol. L-aspartate:NADP+ oxidoreductase (deaminating) (EC 1.4.1.21), encoded by fva:FV113G1_02350 or csh:Closa_3242 or piv:NCTC13079_01117 or ldn:H9L06_04415.
- NAD + L-Aspartate ⇌ NADH + H+ + Iminoaspartate in the cytosol. L-aspartate:NAD+ oxidoreductase (deaminating) (EC 1.4.1.21), encoded by fva:FV113G1_02350 or csh:Closa_3242 or piv:NCTC13079_01117 or ldn:H9L06_04415.
- ATP + NAD ⇌ NADP + ADP + H+ in the cytosol. Rxnbwi-19.X (EC 2.7.1.23), encoded by cbol:CGC65_20880.
- N-Formyl maleamic acid + H2O ⇌ Maleamate + Formate + H+ in the cytosol. N-Formylmaleamic Acid Amidohydrolase (EC 3.5.1.106), encoded by paby:Ga0080574_TMP32.
- Methylitaconate ⇌ Dimethylmaleic acid in the cytosol. Methylitaconate delta2-delta3-isomerase (EC 5.3.3.6), encoded by dku:Desku_3124.
- H2O + NAD → AMP + 2 H+ + Nicotinamide ribonucleotide in the cytosol. NAD diphosphatase (EC 3.6.1.22, 3.6.1.9), encoded by cbol:CGC65_10850 or arf:AR1Y2_0359.
- Nicotinamide ribonucleotide + H2O ⇌ N-Ribosylnicotinamide + Phosphate in the cytosol. Nicotinamide ribonucleotide phosphohydrolase (EC 3.1.3.5), encoded by elm:ELI_2095 or bih:BIP78_1623 or ibu:IB211_02953c or gpa:GPA_27650 or emt:CPZ25_014430 or csh:Closa_3590.
- Phosphate + N-Ribosylnicotinamide ⇌ Nicotinamide + H+ + Ribose 1-phosphate in the cytosol. N-Ribosylnicotinamide:orthophosphate ribosyltransferase (EC 2.4.2.1), encoded by ols:Olsu_1422 or lacy:A4V08_01700 or cbol:CGC65_28495.
- H2O + Nicotinamide ⇌ NH3 + Niacin in the cytosol. Nicotinamidase (EC 3.5.1.19, 3.5.1.4), encoded by lacy:A4V08_04840.
- Nicotinate D-ribonucleoside + Phosphate ⇌ Niacin + H+ + Ribose 1-phosphate in the cytosol. Nicotinate D-ribonucleoside:orthophosphate ribosyltransferase (EC 2.4.2.1), encoded by ols:Olsu_1422 or lacy:A4V08_01700 or cbol:CGC65_28495.
- PPi + Nicotinate ribonucleotide ⇌ PRPP + Niacin in the cytosol. Nicotinate Phosphoribosyltransferase (EC 2.4.2.11), encoded by aaxa:NCTC10138_01451 or lacy:A4V08_05255.
- H2O + NADP + Niacin ⇌ 6-Hydroxynicotinate + NADPH + H+ in the cytosol. nicotinate:NADP+ 6-oxidoreductase (hydroxylating) (EC 1.17.1.5), encoded by dor:Desor_1381 or dti:Desti_0416 or cpat:CLPA_c02870.
- ATP + N-Ribosylnicotinamide ⇌ ADP + H+ + Nicotinamide ribonucleotide in the cytosol. ATP:N-ribosylnicotinamide 5'-phosphotransferase (EC 2.7.1.22), encoded by cth:Cthe_2778 or bagr:BA6348_21110.
- ATP + Nicotinamide ribonucleotide ⇌ NAD + PPi in the cytosol. Atp:Nicotinamide-Nucleotide Adenylyltransferase, Nucleus (EC 2.7.7.1, 2.7.7.18), encoded by mul:MUL_3692 or cth:Cthe_2778 or csh:Closa_2005 or pxv:FXF36_12410 or bagr:BA6348_21110.
- H2O + Nicotinamide ribonucleotide ⇌ NH3 + Nicotinate ribonucleotide in the cytosol. Nicotinamide-D-ribonucleotide amidohydrolase (EC 3.5.1.42), encoded by cbol:CGC65_14060.
- Nicotinate ribonucleotide + H2O → Nicotinate D-ribonucleoside + Phosphate in the cytosol. Nicotinate D-ribonucleotide phosphohydrolase (EC 3.1.3.5), encoded by elm:ELI_2095 or bih:BIP78_1623 or ibu:IB211_02953c or gpa:GPA_27650 or emt:CPZ25_014430 or csh:Closa_3590.
- ATP + Nicotinate ribonucleotide → Deamido-NAD + PPi in the cytosol. Atp:Nicotinamide-Nucleotide Adenylyltransferase, Nucleus (EC 2.7.7.1, 2.7.7.18), encoded by mul:MUL_3692 or cth:Cthe_2778 or csh:Closa_2005 or pxv:FXF36_12410 or bagr:BA6348_21110.
- H2O + ATP + L-Glutamine + Deamido-NAD → NAD + PPi + AMP + L-Glutamate + 2 H+ in the cytosol. Nad(+) Synthase (Glutamine-Hydrolysing) (EC 6.3.5.1), encoded by cbol:CGC65_18115.
- H2O + Deamido-NAD ⇌ AMP + 2 H+ + Nicotinate ribonucleotide in the cytosol. Deamino-NAD+ nucleotidohydrolase (EC 3.6.1.22, 3.6.1.9), encoded by cbol:CGC65_10850 or arf:AR1Y2_0359.
- H2O + N-Ribosylnicotinamide → beta-D-Ribofuranose + H+ + Nicotinamide in the cytosol. N-ribosylnicotinamide ribohydrolase (EC 3.2.2.-, 3.2.2.1), encoded by palb:EJC50_20280 or lfu:HR49_13520 or paen:P40081_27800.